# Tryptophan metabolism - Arthrobacter sp. MN05-02
KEGG pathway artm00380
Organism: Arthrobacter sp. MN05-02 (Prokaryotes > Bacteria > Actinomycetota > Arthrobacter)
Genes are placed on KEGG's reference pathway by orthology. The organism may not use every step.
Only part of this genome's gene assignments is listed here.
Class: Metabolism > Amino acid metabolism

## Reactions
- L-Tryptophan => L-Formylkynurenine. L-Tryptophan + Oxygen <=> L-Formylkynurenine (R00678, EC 1.13.11.11). Catalysed by tryptophan 2,3-dioxygenase: kynA (MN0502_29320).
- 3-Hydroxyanthranilate => Cinnavalininate. 2 3-Hydroxyanthranilate + 4 Oxygen <=> Cinnavalininate + 2 Superoxide + 2 Hydrogen peroxide + 2 H+ (R02670, EC 1.11.1.6). Catalysed by catalase: katA (MN0502_05570).
- 2-Oxoadipate => Glutaryl-CoA. 2-Oxoadipate + CoA + NAD+ <=> Glutaryl-CoA + CO2 + NADH + H+ (R01933, EC 1.2.1.-). Catalysed by dihydrolipoyl dehydrogenase: pdhD (MN0502_13830).
- Glutaryl-CoA => Crotonoyl-CoA. Glutaryl-CoA + Electron-transferring flavoprotein <=> Crotonoyl-CoA + Reduced electron-transferring flavoprotein + CO2 (R02488, EC 1.3.8.6). Catalysed by glutaryl-CoA dehydrogenase: gcdH_1 (MN0502_04320), gcdH_2 (MN0502_11560).
